One subsystem of AGORA2 Staphylococcus hominis subsp hominis C80, a genome-scale metabolic model of Staphylococcus hominis subsp hominis C80, version 2.01: 5 reactions and 6 genes.

- L-arabinitol + Nicotinamide adenine dinucleotide phosphate <-> L-arabinose + proton + Nicotinamide adenine dinucleotide phosphate - reduced in the cytosol. L-arabinitol:NADP oxidoreductase (EC 1.1.1.21), encoded by g.1455.peg.1344 or g.1455.peg.613.
- D-ribose <-> D-ribulose in the cytosol. D ribose aldose ketose isomerase, encoded by g.1455.peg.185.
- L-Ribulose 5-phosphate <-> L-Xylulose 5-phosphate in the cytosol. L-ribulose-5-phosphate 3-epimerase (EC 5.1.3.22, 5.-.-.-), encoded by 435837.3.1668_38.peg.
- Water + 2 Nicotinamide adenine dinucleotide + UDPglucose <-> 3 proton + 2 Nicotinamide adenine dinucleotide - reduced + UDP-D-glucuronate in the cytosol. UDPglucoseNAD+ oxidoreductase (EC 1.1.1.22), encoded by g.1455.peg.1268.
- aldehydo-D-xylose <-> D-xylulose in the cytosol. xylose isomerase (EC 5.3.1.5), encoded by g.1455.peg.560.

Subsystem: Pentose and glucuronate interconversions